Gut microbiome atlas model msp_0032: Cysteine and methionine metabolism
Organism: Alistipes onderdonkii (metagenomic species pangenome msp_0032)
23 reactions.
The model file names no subsystems; reactions are grouped by the subsystem or pathway that their identifiers have in BiGG, VMH, KEGG or MetaCyc, so a group may be only a fragment of its pathway.

1. serine O-acetyltransferase (rxn00423), EC 2.3.1.30
   Acetyl-CoA + L-Serine → CoA + O-Acetyl-L-serine  (cytosol)

2. O3-Acetyl-L-serine acetate-lyase (adding hydrogen sulfide) (rxn00649), EC 2.5.1.47, 2.5.1.65, 4.2.99.8
   H2S + O-Acetyl-L-serine → Acetate + H+ + L-Cysteine  (cytosol)

3. O3-Acetyl-L-serine acetate-lyase (adding hydrogen sulfide) (rxn02246), EC 2.5.1.47, 2.5.1.48
   Acetate + S-sulfocysteine → H2S2O3 + O-Acetyl-L-serine  (cytosol)

4. O-Acetyl-L-homoserine acetate-lyase (adding methanethiol) (rxn06078), EC 2.5.1.49
   H2S2O3 + O-Acetyl-L-homoserine + trdrd → Acetate + Sulfite + Homocysteine + trdox  (cytosol)

5. S-Adenosyl-L-homocysteine hydrolase (rxn00141), EC 3.3.1.1
   Adenosine + Homocysteine → H2O + S-Adenosyl-homocysteine  (cytosol)

6. S-Adenosyl-L-homocysteine homocysteinylribohydrolase (rxn00143), EC 3.2.2.9
   H2O + S-Adenosyl-homocysteine ⇌ Adenine + S-Ribosylhomocysteine  (cytosol)

7. Methylthioadenosine methylthioribohydrolase (rxn01021), EC 3.2.2.16, 3.2.2.9
   H2O + 5-Methylthioadenosine ⇌ Adenine + 5-Methylthio-D-ribose  (cytosol)

8. 5-Methyltetrahydrofolate:L-homocysteine S-methyltransferase (rxn00693), EC 2.1.1.13, 2.1.1.14
   5-Methyltetrahydrofolate + Homocysteine → L-Methionine + Tetrahydrofolate  (cytosol)

9. ATP:L-methione S-adenosyltransferase (rxn00126), EC 2.5.1.6
   H2O + ATP + L-Methionine ⇌ Phosphate + PPi + S-Adenosyl-L-methionine  (cytosol)

10. S-Adenosyl-L-methionine:DNA (cytosine-5-)-methyltransferase (rxn06799), EC 2.1.1.37
   S-Adenosyl-L-methionine + DNA cytosine → S-Adenosyl-homocysteine + H+ + DNA 5-methylcytosine  (cytosol)

11. 2-keto-4-methylthiobutyrate transamination (rxn05108), EC 2.6.1.5, 2.6.1.57
   L-Glutamate + 4-methylthio 2-oxobutyrate ⇌ 2-Oxoglutarate + L-Methionine  (cytosol)

12. L-Cysteine:2-oxoglutarate aminotransferase (rxn00647), EC 2.6.1.3, 2.6.1.1
   2-Oxoglutarate + L-Cysteine ⇌ L-Glutamate + Mercaptopyruvate  (cytosol)

13. L-Cysteate:2-oxoglutarate aminotransferase (rxn01757), EC 2.6.1.1
   2-Oxoglutarate + L-Cysteate ⇌ L-Glutamate + 3-Sulfopyruvate  (cytosol)

14. 3-Sulfino-L-alanine:2-oxoglutarate aminotransferase (rxn01906), EC 2.6.1.1
   L-Glutamate + 3-Sulfinopyruvate → 2-Oxoglutarate + 3-Sulfinoalanine  (cytosol)

15. (R)-2-hydroxyacid:NAD+ oxidoreductase (rxn04934), EC 1.1.1.272
   NADH + H+ + 3-Sulfopyruvate → NAD + (2R)-3-Sulfolactate  (cytosol)

16. 3-Mercaptolactate:NAD+ oxidoreductase (rxn02228), EC 1.1.1.27
   NADH + H+ + Mercaptopyruvate → NAD + 3-Mercaptolactate  (cytosol)

17. 5-Methyltetrahydropteroyltri-L-glutamate:L-homocysteine (rxn03052), EC 2.1.1.14
   5-Methyltetrahydropteroyltri-L-glutamate + Homocysteine → L-Methionine + Tetrahydropteroyltri-L-glutamate  (cytosol)

18. L-Cysteine L-homocysteine-lyase (deaminating) (rxn00566), EC 4.1.99.1, 4.4.1.1, 4.4.1.8
   H2O + L-Cysteine → NH3 + Pyruvate + H2S  (cytosol)

19. L-Cystine Lysteine-lyase (deaminating) (rxn01735), EC 4.4.1.1, 4.4.1.8
   H2O + L-Cystine ⇌ NH3 + Pyruvate + Thiocysteine  (cytosol)

20. O-Acetyl-L-homoserine acetate-lyase (adding methanethiol) (rxn00952), EC 2.5.1.49, 4.2.99.8, 4.2.99.10
   H2S + O-Acetyl-L-homoserine → Acetate + H+ + Homocysteine  (cytosol)

21. L-Serine hydro-lyase (deaminating) (rxn00426), EC 4.3.1.17
   L-Serine ⇌ H2O + Dehydroalanine  (cytosol)

22. Acetyl-CoA:L-homoserine O-acetyltransferase (rxn01303), EC 2.3.1.31
   Acetyl-CoA + L-Homoserine → CoA + O-Acetyl-L-homoserine  (cytosol)

23. Succinyl-CoA:L-homoserine O-succinyltransferase (rxn01304), EC 2.3.1.46
   Succinyl-CoA + L-Homoserine → CoA + O-Succinyl-L-homoserine  (cytosol)